Alanine, aspartate and glutamate metabolism in Homo sapiens
Subsystem of blankName (saracardoso/Metabolic_Models), a genome-scale metabolic model of Homo sapiens. It holds 37 reactions and 37 genes.

- 1-pyrroline-5-carboxylate + 2 H2O + NAD+ → glutamate + H+ + NADH in the mitochondria. MAR03822 (EC 1.5.1.12), encoded by ALDH4A1. KEGG R00707; MetaNetX MNXR102301. Closed in the default model.
- AKG + 2 H+ + NADPH + NH3 ⇌ glutamate + H2O + NADP+ in the mitochondria. MAR03804 (EC 1.4.1.3), encoded by GLUD1 or GLUD2. PMID 11254391, 3377777. KEGG R00248; MetaNetX MNXR100086.
- AKG + aspartate ⇌ glutamate + OAA in the mitochondria. MAR03827 (EC 2.6.1.1), encoded by GOT2. PMID 3207426, 7499788, 7719646. KEGG R00355; MetaNetX MNXR96079.
- AKG + alanine ⇌ glutamate + pyruvate in the mitochondria. MAR04109 (EC 2.6.1.2), encoded by GPT2. PMID 15663181, 2088925, 454616. Rhea 19456, 19453; KEGG R00258; MetaNetX MNXR95698.
- 4-aminobutyrate + AKG ⇌ glutamate + succinate semialdehyde in the mitochondria. MAR04693 (EC 2.6.1.19), encoded by ABAT. KEGG R01648; MetaNetX MNXR95186.
- H2O + NADP+ + succinate semialdehyde → 2 H+ + NADPH + succinate in the mitochondria. MAR04287 (EC 1.2.1.16), encoded by LDHA. PMID 4066712, 7814412. Rhea 13214, 13213; KEGG R00714; MetaNetX MNXR104541.
- H2O + NAD+ + succinate semialdehyde → 2 H+ + NADH + succinate in the mitochondria. MAR04285 (EC 1.2.1.24, 1.2.1.16), encoded by ALDH5A1 or KIAA0319. PMID 3190233, 656447, 7616245, 7814412. Rhea 13218, 13217; KEGG R00713; MetaNetX MNXR104540. Closed in the default model.
- H+ + NADH + succinate semialdehyde → NAD+ + 4-Hydroxy-Butyrate in the mitochondria. Formation of 4-Hydroxy-Butyrate (EC 2.3.1.9), no gene assigned. PMID 9553943, 3126356.
- glutamine + pyruvate → 2-oxoglutaramate + alanine in the mitochondria. MAR04197 (EC 2.6.1.15, 2.6.1.63), encoded by AADAT or KYAT3. PMID 12850267, 1296212, 3003500, 4762917, 4797019, 4822504, 5059882. KEGG R00576; MetaNetX MNXR105309.
- 2-oxoglutaramate + H2O → AKG + H+ + NH3 in the mitochondria. MAR04115 (EC 3.5.1.3), encoded by NIT2. PMID 3003502, 319948, 4436326, 5114531, 894284. KEGG R00269; MetaNetX MNXR105306.
- AKG + 2 H+ + NADH + NH3 → glutamate + H2O + NAD+ in the mitochondria. MAR03802 (EC 1.4.1.3), encoded by GLUD1 or GLUD2. PMID 11254391, 3377777. KEGG R00243; MetaNetX MNXR100085. Closed in the default model.
- 3-sulfinoalanine + AKG + H+ → 3-sulfinylpyruvic acid + glutamate in the mitochondria. MAR03865 (EC 2.6.1.1, 2.6.1.7), encoded by GOT2. KEGG R02619. Closed in the default model.
- AKG + tyrosine → 4-hydroxyphenylpyruvate + glutamate in the mitochondria. MAR06780 (EC 2.6.1.5, 2.6.1.57, 2.6.1.1), encoded by GOT2 or TAT. KEGG R00734. Closed in the default model.
- asparagine + H2O → aspartate + H+ + NH3 in the mitochondria. MAR03862 (EC 3.4.19.5), encoded by ASRGL1 or ASPG. KEGG R00485; MetaNetX MNXR96056. Closed in the default model.
- acetyl-CoA + aspartate → CoA + H+ + N-acetyl-L-aspartate in the mitochondria. MAR08626, encoded by ASPNAT. KEGG R00487; MetaNetX MNXR96087. Closed in the default model.
- GSSG + H+ + NADPH → 2 GSH + NADP+ in the mitochondria. MAR03870 (EC 1.8.1.7), encoded by GSR. PMID 10708558, 10781871, 1154381, 12821209, 237922, 3003504, 31912, 4380255, 6170346, 8981046, 9621574. Rhea 11742, 11740; KEGG R00115; MetaNetX MNXR100098.
- 2 ATP + CO2 + H2O + NH3 → 2 ADP + carbamoyl-phosphate + 2 H+ + Pi in the mitochondria. MAR03873 (EC 6.3.4.16), encoded by CPS1. PMID 15897806, 175068, 2893372, 3886433, 4347313, 7248316. KEGG R00149; MetaNetX MNXR96884. Closed in the default model.
- 2 ATP + HCO3- + NH3 → 2 ADP + carbamoyl-phosphate + H+ + Pi in the mitochondria. MAR08654 (EC 6.3.4.16), encoded by CPS1. MetaNetX MNXR96487. Closed in the default model.
- glutamine + H2O → glutamate + H+ + NH3 in the mitochondria. MAR03892 (EC 3.5.1.2, 3.5.1.38), encoded by GLS. PMID 11015561, 11130979, 17267261, 6704422. Rhea 15890, 15889; KEGG R00256; MetaNetX MNXR100030.
- GSSG + H+ + NADPH → 2 GSH + NADP+ in the cytosol. MAR04118 (EC 1.8.1.7), encoded by GSR. PMID 10708558, 10781871, 1154381, 12821209, 237922, 3003504, 31912, 4380255, 6170346, 8981046, 9621574. Rhea 11742, 11740; KEGG R00115; MetaNetX MNXR100098. Closed in the default model.
- H2O + N-acetyl-L-asparagine → acetate + asparagine in the cytosol. MAR06969 (EC 3.5.1.15), encoded by ASPA or ACY3. PMID 10837925, 8252036. MetaNetX MNXR103711. Closed in the default model.
- asparagine + H2O → aspartate + H+ + NH3 in the cytosol. MAR04172 (EC 3.5.1.1, 3.5.1.38), encoded by ASRGL1 or ASPG. PMID 4311065, 4894450. KEGG R00485; MetaNetX MNXR96056. Closed in the default model.
- aspartate + ATP + citrulline → AMP + argininosuccinate + H+ + PPi in the cytosol. MAR03811 (EC 6.3.4.5), encoded by ASS1. PMID 12055339, 518841, 6194510, 650761, 652976, 7776957. KEGG R01954; MetaNetX MNXR95949.
- arginine + fumarate ⇌ argininosuccinate in the cytosol. MAR03813 (EC 4.3.2.1), encoded by ASL or CRCP. PMID 11092456, 12055339. KEGG R01086; MetaNetX MNXR95948.
- AKG + aspartate ⇌ glutamate + OAA in the cytosol. MAR03829 (EC 2.6.1.1), encoded by GOT1 or GOT1L1. PMID 3207426, 7499788, 7719646. KEGG R00355; MetaNetX MNXR96079.
- ATP + glutamate + NH3 → ADP + glutamine + Pi in the cytosol. MAR03890 (EC 6.3.1.2), encoded by GLUL or LGSN. PMID 11080211, 1356223, 14583610, 16213501, 7595668, 8838581, 9053810. KEGG R00253; MetaNetX MNXR100024.
- glutamine + H2O → glutamate + H+ + NH3 in the cytosol. MAR09802 (EC 3.5.1.2, 3.5.1.38), encoded by GLS2. PMID 11015561, 11130979, 17267261, 6704422. Rhea 15890, 15889; KEGG R00256; MetaNetX MNXR100030. Closed in the default model.
- AKG + alanine ⇌ glutamate + pyruvate in the cytosol. MAR03899 (EC 2.6.1.2), encoded by GPT. PMID 15663181, 2088925, 454616. Rhea 19456, 19453; KEGG R00258; MetaNetX MNXR95698.
- glutamate + H+ → 4-aminobutyrate + CO2 in the cytosol. MAR04690 (EC 4.1.1.15), encoded by GAD1 or GAD2. KEGG R00261; MetaNetX MNXR95942. Closed in the default model.
- (S)-2-aminobutanoate + AKG ⇌ 2-oxobutyrate + glutamate in the cytosol. MAR06970 (EC 2.6.1.2), encoded by GPT. PMID 6820415. MetaNetX MNXR103594.
- glutamine + pyruvate → 2-oxoglutaramate + alanine in the cytosol. MAR04196 (EC 2.6.1.15, 2.6.1.63), encoded by KYAT1. PMID 12850267, 1296212, 3003500, 4762917, 4797019, 4822504, 5059882. KEGG R00576; MetaNetX MNXR105309.
- 2-oxoglutaramate + H2O → AKG + H+ + NH3 in the cytosol. MAR04114 (EC 3.5.1.3), encoded by NIT2. PMID 3003502, 319948, 4436326, 5114531, 894284. KEGG R00269; MetaNetX MNXR105306.
- aspartate + ATP + glutamine + H2O → AMP + asparagine + glutamate + H+ + PPi in the cytosol. MAR03903 (EC 6.3.5.4), encoded by ASNS. PMID 4216348. KEGG R00578; MetaNetX MNXR96059.
- aspartate → fumarate + H+ + NH3 in the cytosol. MAR03831 (EC 4.3.1.1), encoded by FH. KEGG R00490.
- D-aspartate + H2O + O2 → H+ + H2O2 + NH3 + OAA in the peroxisome. MAR07641 (EC 1.4.3.1), encoded by DDO. Rhea 12513, 12512; KEGG R00359; MetaNetX MNXR97153.
- D-alanine → alanine in the cytosol. MAR07642, encoded by PLPBP. KEGG R00401; MetaNetX MNXR95693. Closed in the default model.
- H2O + N-acetyl-L-aspartate → acetate + aspartate in the cytosol. MAR08628 (EC 3.5.1.15), encoded by ASPA or ACY3. KEGG R00488; MetaNetX MNXR101806. Closed in the default model.

Genes: GLUD1, GLUD2, ASS1, ASL, CRCP, ALDH4A1, GOT2, GOT1, GOT1L1, FH, ASRGL1, ASPG, GSR, CPS1, GLUL, LGSN, GLS, GLS2, GPT, ASNS, GPT2, NIT2, KYAT1, AADAT, KYAT3, LDHA, GAD1, GAD2, ABAT, TAT, ASPA, ACY3, DDO, PLPBP, ASPNAT, ALDH5A1, KIAA0319